One subsystem of KBase model GCF_001274875.1, a genome-scale metabolic model of Spiroplasma kunkelii CR2-3x: 4 reactions and 5 genes.
The model file names no subsystems; reactions are grouped by the subsystem or pathway that their identifiers have in BiGG, VMH, KEGG or MetaCyc, so a group may be only a fragment of its pathway.

reaction | equation | compartment | EC | gene rule | PMID
Sedoheptulose-7-phosphate:D-glyceraldehyde-3-phosphate glycolaldehyde transferase | Glyceraldehyde3-phosphate + Sedoheptulose7-phosphate <-> ribose-5-phosphate + D-Xylulose5-phosphate | cytosol | 2.2.1.1 | SKUN_RS05190 and SKUN_RS03955 | -
D-ribose-5-phosphate aldose-ketose-isomerase | ribose-5-phosphate <-> D-Ribulose5-phosphate | cytosol | 5.3.1.6 | SKUN_RS07085 | -
D-Ribulose-5-phosphate 3-epimerase | D-Ribulose5-phosphate <-> D-Xylulose5-phosphate | cytosol | 5.1.3.1 | SKUN_RS01765 | -
ATP:D-ribose-5-phosphate diphosphotransferase | ATP + ribose-5-phosphate <-> AMP + H+ + PRPP | cytosol | 2.7.6.1 | SKUN_RS06870 | -

Genes: SKUN_RS07085, SKUN_RS01765, SKUN_RS06870, SKUN_RS05190, SKUN_RS03955

Subsystem: Pentose phosphate pathway